Gut microbiome atlas model msp_0437c: Exchange and demand reactions
Organism: Actinomyces oris (metagenomic species pangenome msp_0437c)
143 reactions.

Boundary reactions, boundary, both ways: Cl-; Cu2+; Mg; Ca2+; H2O; H2; Fe2+; fe3; L-Alanine; L-Arginine; L-Asparagine; L-Aspartate; L-Cysteine; L-Glutamate; L-Glutamine; L-Histidine; L-Isoleucine; L-Leucine; L-Lysine; L-Methionine; L-Phenylalanine; L-Threonine; L-Tryptophan; L-Tyrosine; L-Valine; Glycine; L-Proline; Mn2+; Co2+; Folate; H+; Zn2+; L-Serine.

Boundary reactions, boundary, enters the system: Sulfate; Phosphate; O2; D-Glucose; Adenosine; AMP; Deoxyadenosine; Deoxycytidine; D-Ribose; Heme; HYXN; Inosine; LACT; L-Arabinose; Maltose; Niacin; Pyridoxal; Riboflavin; Sucrose; Thymidine; Thyminose; Uracil; Uridine; D-Arabinose; Nitrate; PAN; D-Fructose; D-Mannose; beta D-Galactose; Starch; Melibiose; Sulfite.

Boundary reactions, boundary, closed by default: NH3; Nitrite; Amylotriose; BIOT; Cytidine; Cytosine; D-Alanine; Deoxyguanosine; Deoxyinosine; Deoxyuridine; D-Serine; Glycerol; GSH; Guanine; Homocysteine; L-Inositol; Ornithine; PPi; XAN; 5'-Deoxyadenosine; BET; Carnosine; Citrate; Cys-Gly; Dulcose; Glycolaldehyde; Maltohexaose; Methanol; N-Acetyl-D-glucosamine; PM; Putrescine; Salicin; Sorbitol; Spermidine; Taurine; Thiamin; TRHL; Ursin; Oxidized glutathione; Adenine; Nicotinamide; D-Glutamate; N-Acetyl-D-mannosamine; Siroheme; Selenate; Menaquinone 7; 2-Demethylmenaquinone 8; Menaquinone 8; Ubiquinone-8; ABEE; Neu5Ac; Nicotinamide ribonucleotide; 1,2-Diacyl-sn-glycerol dioctadecanoyl; Oxalate; D-Mannitol; L-Fucose; Amylose; Melitose; H2O2.

Boundary reactions, boundary, leaves the system: Biomass; Butyrate; D-Lactate; Ethanol; Formate; L-Lactate; Propionate; CO2; Acetate; Succinate; H2S; Acetaldehyde; Choline; Acetoacetate; Formaldehyde; Fumarate; indol; Isovaleric acid; NO.